152 (SBRG/bigg_models): Transport, Inner Membrane (part 2 of 2)
Organism: an organism or community that the file does not name
329 reactions and 244 genes.

- L-Lactate [periplasm] + H+ [periplasm] ⇌ H+ [cytosol] + L-Lactate [cytosol]. L-LACt2rpp, encoded by EKO11_0746.
- H+ [periplasm] + L-alanine-D-glutamate [periplasm] → H+ [cytosol] + L-alanine-D-glutamate [cytosol]. L-alanyl-D-glutamate transport in via proton symport (periplasm), encoded by EKO11_2140 or EKO11_0247 or EKO11_4188 or EKO11_3170.
- L-alanine-L-glutamate [periplasm] + H+ [periplasm] → L-alanine-L-glutamate [cytosol] + H+ [cytosol]. L-alanyl-L-glutamate transport in via proton symport (periplasm), encoded by EKO11_2140 or EKO11_0247 or EKO11_4188 or EKO11_3170.
- H2O [cytosol] + ATP [cytosol] + L-Leucine [periplasm] → ADP [cytosol] + Phosphate [cytosol] + H+ [cytosol] + L-Leucine [cytosol]. L-leucine transport via ABC system (periplasm), encoded by (EKO11_0289 and EKO11_0288 and EKO11_0286 and EKO11_0281 and EKO11_0287) or (EKO11_0289 and EKO11_0288 and EKO11_0286 and EKO11_0285 and EKO11_0287).
- H+ [periplasm] + L-Leucine [periplasm] ⇌ L-Leucine [cytosol] + H+ [cytosol]. L-leucine reversible transport via proton symport (periplasm), encoded by EKO11_3448.
- Lipoate [periplasm] + H+ [periplasm] → Lipoate [cytosol] + H+ [cytosol]. Lipoate transport via proton symport (periplasm), no gene assigned.
- H+ [periplasm] + L-Lyxose [periplasm] → H+ [cytosol] + L-Lyxose [cytosol]. L-Lyxose transport via proton symport (periplasm), encoded by EKO11_4449.
- 2 H+ [periplasm] + D-Malate [periplasm] → D-Malate [cytosol] + 2 H+ [cytosol]. D-Malate transport via proton symport (2 H) (periplasm), encoded by EKO11_0211.
- Maltohexaose [periplasm] + H2O [cytosol] + ATP [cytosol] → ADP [cytosol] + H+ [cytosol] + Phosphate [cytosol] + Maltohexaose [cytosol]. Maltohexaose transport via ABC system (periplasm), encoded by EKO11_4289 and EKO11_4290 and EKO11_4291 and EKO11_4287.
- H2O [cytosol] + ATP [cytosol] + Maltopentaose [periplasm] → Phosphate [cytosol] + H+ [cytosol] + ADP [cytosol] + Maltopentaose [cytosol]. Maltopentaose transport via ABC system (periplasm), encoded by EKO11_4289 and EKO11_4290 and EKO11_4291 and EKO11_4287.
- Maltotriose [periplasm] + H2O [cytosol] + ATP [cytosol] → ADP [cytosol] + H+ [cytosol] + Phosphate [cytosol] + Maltotriose [cytosol]. Maltotriose transport via ABC system (periplasm) (EC 3.6.3), encoded by EKO11_4289 and EKO11_4290 and EKO11_4291 and EKO11_4287.
- H2O [cytosol] + ATP [cytosol] + Maltotetraose [periplasm] → Maltotetraose [cytosol] + Phosphate [cytosol] + H+ [cytosol] + ADP [cytosol]. Maltotetraose transport via ABC system (periplasm) (EC 3.6.3), encoded by EKO11_4289 and EKO11_4290 and EKO11_4291 and EKO11_4287.
- Maltose [periplasm] + H2O [cytosol] + ATP [cytosol] → ADP [cytosol] + Maltose [cytosol] + H+ [cytosol] + Phosphate [cytosol]. Maltose transport via ABC system (periplasm) (EC 3.6.3.19), encoded by EKO11_4289 and EKO11_4290 and EKO11_4291 and EKO11_4287.
- Phosphoenolpyruvate [cytosol] + Maltose [periplasm] → Maltose 6'-phosphate [cytosol] + Pyruvate [cytosol]. Maltose transport via PEP:Pyr PTS (periplasm), encoded by EKO11_1311 and EKO11_2155 and EKO11_1313 and EKO11_1312.
- 2 Phosphate [cytosol] + D-Mannose 6-phosphate [periplasm] → 2 Phosphate [periplasm] + D-Mannose 6-phosphate [cytosol]. Mannose-6-phosphate transport via phosphate antiport (periplasm), encoded by EKO11_0037.
- Phosphoenolpyruvate [cytosol] + 2(alpha-D-Mannosyl)-D-glycerate [periplasm] → 2(alpha-D-Mannosyl-6-phosphate)-D-glycerate [cytosol] + Pyruvate [cytosol]. 2-O-alpha-mannosyl-D-glycerate transport via PEP:Pyr PTS (periplasm), encoded by EKO11_3149 and EKO11_1313 and EKO11_1312.
- Phosphoenolpyruvate [cytosol] + D-Mannose [periplasm] → Pyruvate [cytosol] + D-Mannose 6-phosphate [cytosol]. D-mannose transport via PEP:Pyr PTS (periplasm), encoded by EKO11_1955 and EKO11_1954 and EKO11_1953 and EKO11_1313 and EKO11_1312.
- Methanol [periplasm] ⇌ Methanol [cytosol]. Methanol reversible transport via diffusion (periplasm), spontaneous (no gene).
- D-Methionine [periplasm] + H2O [cytosol] + ATP [cytosol] → H+ [cytosol] + Phosphate [cytosol] + D-Methionine [cytosol] + ADP [cytosol]. D-methionine transport via ABC system (periplasm), encoded by EKO11_3719 and EKO11_3718 and EKO11_3720.
- H2O [cytosol] + L-Methionine Sulfoxide [periplasm] + ATP [cytosol] → L-Methionine Sulfoxide [cytosol] + Phosphate [cytosol] + H+ [cytosol] + ADP [cytosol]. L-methionine S-oxide transport via ABC system (periplasm), no gene assigned.
- ATP [cytosol] + H2O [cytosol] + L-methionine-R-sulfoxide [periplasm] → Phosphate [cytosol] + H+ [cytosol] + ADP [cytosol] + L-methionine-R-sulfoxide [cytosol]. L-methionine R-oxide transport via ABC system (periplasm), no gene assigned.
- H2O [cytosol] + L-Methionine [periplasm] + ATP [cytosol] → L-Methionine [cytosol] + Phosphate [cytosol] + H+ [cytosol] + ADP [cytosol]. L-methionine transport via ABC system (periplasm), encoded by EKO11_3719 and EKO11_3718 and EKO11_3720.
- D-Mannitol [periplasm] + Phosphoenolpyruvate [cytosol] → Pyruvate [cytosol] + D-Mannitol 1-phosphate [cytosol]. Mannitol transport via PEP:Pyr PTS (periplasm), encoded by EKO11_0124 and EKO11_1313 and EKO11_1312.
- H+ [periplasm] + Mn2+ [periplasm] → H+ [cytosol] + Mn2+ [cytosol]. Manganese (Mn+2) transport in via proton symport (periplasm), encoded by EKO11_1327.
- H2O [cytosol] + methanesulfonate [periplasm] + ATP [cytosol] → Phosphate [cytosol] + H+ [cytosol] + ADP [cytosol] + methanesulfonate [cytosol]. Methanesulfonate transport via ABC system (periplasm), encoded by EKO11_2894 and EKO11_2897 and EKO11_2896.
- Nicotinate [periplasm] → Nicotinate [cytosol]. Nicotinic acid uptake (periplasm), no gene assigned.
- NMN [periplasm] → NMN [cytosol]. NMN permease (periplasm), encoded by EKO11_3135.
- NMN [periplasm] + H2O [cytosol] → Nicotinamide [cytosol] + alpha-D-Ribose 5-phosphate [cytosol] + H+ [cytosol]. NMN transport via NMN glycohydrolase (periplasm) (EC 3.2.2.14), no gene assigned.
- H2O [cytosol] + ATP [cytosol] + 1,2-didodecanoyl-sn-glycerol 3-phosphate [cytosol] → 1,2-didodecanoyl-sn-glycerol 3-phosphate [periplasm] + ADP [cytosol] + H+ [cytosol] + Phosphate [cytosol]. Phosphatidate transport via ABC system (n-C12:0, periplasm), encoded by EKO11_2916.
- Orotate [periplasm] + 2 H+ [periplasm] → Orotate [cytosol] + 2 H+ [cytosol]. Orotate transport via proton symport (2 H) (periplasm), encoded by EKO11_0211.
- H2O [cytosol] + 1,2-ditetradecanoyl-sn-glycerol 3-phosphate [cytosol] + ATP [cytosol] → 1,2-ditetradecanoyl-sn-glycerol 3-phosphate [periplasm] + H+ [cytosol] + ADP [cytosol] + Phosphate [cytosol]. Phosphatidate transport via ABC system (n-C14:0, periplasm), encoded by EKO11_2916.
- 1,2-ditetradec-7-enoyl-sn-glycerol 3-phosphate [cytosol] + H2O [cytosol] + ATP [cytosol] → H+ [cytosol] + 1,2-ditetradec-7-enoyl-sn-glycerol 3-phosphate [periplasm] + ADP [cytosol] + Phosphate [cytosol]. Phosphatidate transport via ABC system (n-C14:1, periplasm), encoded by EKO11_2916.
- 1,2-dihexadecanoyl-sn-glycerol 3-phosphate [cytosol] + H2O [cytosol] + ATP [cytosol] → Phosphate [cytosol] + H+ [cytosol] + ADP [cytosol] + 1,2-dihexadecanoyl-sn-glycerol 3-phosphate [periplasm]. Phosphatidate transport via ABC system (n-C16:0, periplasm), encoded by EKO11_2916.
- 1,2-dihexadec-9-enoyl-sn-glycerol 3-phosphate [cytosol] + H2O [cytosol] + ATP [cytosol] → ADP [cytosol] + H+ [cytosol] + 1,2-dihexadec-9-enoyl-sn-glycerol 3-phosphate [periplasm] + Phosphate [cytosol]. Phosphatidate transport via ABC system (n-C16:1, periplasm), encoded by EKO11_2916.
- 1,2-dioctadecanoyl-sn-glycerol 3-phosphate [cytosol] + H2O [cytosol] + ATP [cytosol] → 1,2-dioctadecanoyl-sn-glycerol 3-phosphate [periplasm] + ADP [cytosol] + H+ [cytosol] + Phosphate [cytosol]. Phosphatidate transport via ABC system (n-C18:0, periplasm), encoded by EKO11_2916.
- 1,2-dioctadec-11-enoyl-sn-glycerol 3-phosphate [cytosol] + H2O [cytosol] + ATP [cytosol] → ADP [cytosol] + 1,2-dioctadec-11-enoyl-sn-glycerol 3-phosphate [periplasm] + H+ [cytosol] + Phosphate [cytosol]. Phosphatidate transport via ABC system (n-C18:1, periplasm), encoded by EKO11_2916.
- Phenylacetaldehyde [periplasm] + H+ [periplasm] ⇌ H+ [cytosol] + Phenylacetaldehyde [cytosol]. Phenylacetaldehyde reversible transport via proton symport (periplasm), no gene assigned.
- H2O [cytosol] + phosphatidylethanolamine (didodecanoyl, n-C12:0) [cytosol] + ATP [cytosol] → phosphatidylethanolamine (didodecanoyl, n-C12:0) [periplasm] + ADP [cytosol] + H+ [cytosol] + Phosphate [cytosol]. Phosphatidylethanolamine transport via ABC system (n-C12:0, periplasm), encoded by EKO11_2916.
- H2O [cytosol] + phosphatidylethanolamine (ditetradecanoyl, n-C14:0) [cytosol] + ATP [cytosol] → Phosphate [cytosol] + phosphatidylethanolamine (ditetradecanoyl, n-C14:0) [periplasm] + H+ [cytosol] + ADP [cytosol]. Phosphatidylethanolamine transport via ABC system (n-C14:0, periplasm), encoded by EKO11_2916.
- phosphatidylethanolamine (ditetradec-7-enoyl, n-C14:1) [cytosol] + H2O [cytosol] + ATP [cytosol] → ADP [cytosol] + H+ [cytosol] + phosphatidylethanolamine (ditetradec-7-enoyl, n-C14:1) [periplasm] + Phosphate [cytosol]. Phosphatidylethanolamine transport via ABC system (n-C14:1, periplasm), encoded by EKO11_2916.
- phosphatidylethanolamine (dihexadecanoyl, n-C16:0) [cytosol] + H2O [cytosol] + ATP [cytosol] → ADP [cytosol] + phosphatidylethanolamine (dihexadecanoyl, n-C16:0) [periplasm] + H+ [cytosol] + Phosphate [cytosol]. Phosphatidylethanolamine transport via ABC system (n-C16:0, periplasm), encoded by EKO11_2916.
- phosphatidylethanolamine (dihexadec-9enoyl, n-C16:1) [cytosol] + H2O [cytosol] + ATP [cytosol] → ADP [cytosol] + phosphatidylethanolamine (dihexadec-9enoyl, n-C16:1) [periplasm] + H+ [cytosol] + Phosphate [cytosol]. Phosphatidylethanolamine transport via ABC system (n-C16:1, periplasm), encoded by EKO11_2916.
- ATP [cytosol] + H2O [cytosol] + phosphatidylethanolamine (dioctadecanoyl, n-C18:0) [cytosol] → ADP [cytosol] + H+ [cytosol] + Phosphate [cytosol] + phosphatidylethanolamine (dioctadecanoyl, n-C18:0) [periplasm]. Phosphatidylethanolamine transport via ABC system (n-C18:0, periplasm), encoded by EKO11_2916.
- phosphatidylethanolamine (dioctadec-11-enoyl, n-C18:1) [cytosol] + H2O [cytosol] + ATP [cytosol] → phosphatidylethanolamine (dioctadec-11-enoyl, n-C18:1) [periplasm] + ADP [cytosol] + H+ [cytosol] + Phosphate [cytosol]. Phosphatidylethanolamine transport via ABC system (n-C18:1, periplasm), encoded by EKO11_2916.
- Phosphatidylglycerol (didodecanoyl, n-C12:0) [cytosol] + ATP [cytosol] + H2O [cytosol] → Phosphate [cytosol] + H+ [cytosol] + ADP [cytosol] + Phosphatidylglycerol (didodecanoyl, n-C12:0) [periplasm]. Phosphatidylglycerol transport via ABC system (n-C12:0, periplasm), encoded by EKO11_2916.
- H2O [cytosol] + ATP [cytosol] + Phosphatidylglycerol (ditetradecanoyl, n-C14:0) [cytosol] → Phosphate [cytosol] + Phosphatidylglycerol (ditetradecanoyl, n-C14:0) [periplasm] + H+ [cytosol] + ADP [cytosol]. Phosphatidylglycerol transport via ABC system (n-C14:0, periplasm), encoded by EKO11_2916.
- ATP [cytosol] + H2O [cytosol] + Phosphatidylglycerol (ditetradec-7-enoyl, n-C14:1) [cytosol] → Phosphate [cytosol] + H+ [cytosol] + Phosphatidylglycerol (ditetradec-7-enoyl, n-C14:1) [periplasm] + ADP [cytosol]. Phosphatidylglycerol transport via ABC system (n-C14:1, periplasm), encoded by EKO11_2916.
- Phosphatidylglycerol (dihexadecanoyl, n-C16:0) [cytosol] + H2O [cytosol] + ATP [cytosol] → ADP [cytosol] + H+ [cytosol] + Phosphate [cytosol] + Phosphatidylglycerol (dihexadecanoyl, n-C16:0) [periplasm]. Phosphatidylglycerol transport via ABC system (n-C16:0, periplasm), encoded by EKO11_2916.
- Phosphatidylglycerol (dihexadec-9-enoyl, n-C16:1) [cytosol] + H2O [cytosol] + ATP [cytosol] → Phosphatidylglycerol (dihexadec-9-enoyl, n-C16:1) [periplasm] + ADP [cytosol] + H+ [cytosol] + Phosphate [cytosol]. Phosphatidylglycerol transport via ABC system (n-C16:1, periplasm), encoded by EKO11_2916.
- H2O [cytosol] + Phosphatidylglycerol (dioctadecanoyl, n-C18:0) [cytosol] + ATP [cytosol] → ADP [cytosol] + Phosphatidylglycerol (dioctadecanoyl, n-C18:0) [periplasm] + H+ [cytosol] + Phosphate [cytosol]. Phosphatidylglycerol transport via ABC system (n-C18:0, periplasm), encoded by EKO11_2916.
- Phosphatidylglycerol (dioctadec-11-enoyl, n-C18:1) [cytosol] + H2O [cytosol] + ATP [cytosol] → Phosphatidylglycerol (dioctadec-11-enoyl, n-C18:1) [periplasm] + H+ [cytosol] + Phosphate [cytosol] + ADP [cytosol]. Phosphatidylglycerol transport via ABC system (n-C18:1, periplasm), encoded by EKO11_2916.
- ATP [cytosol] + H2O [cytosol] + Phosphatidylglycerophosphate (didodecanoyl, n-C12:0) [cytosol] → Phosphate [cytosol] + H+ [cytosol] + Phosphatidylglycerophosphate (didodecanoyl, n-C12:0) [periplasm] + ADP [cytosol]. Phosphatidylglycerophosphate transport via ABC system (n-C12:0, periplasm), encoded by EKO11_2916.
- Phosphatidylglycerophosphate (ditetradecanoyl, n-C14:0) [cytosol] + H2O [cytosol] + ATP [cytosol] → Phosphate [cytosol] + Phosphatidylglycerophosphate (ditetradecanoyl, n-C14:0) [periplasm] + H+ [cytosol] + ADP [cytosol]. Phosphatidylglycerophosphate transport via ABC system (n-C14:0, periplasm), encoded by EKO11_2916.
- Phosphatidylglycerophosphate (ditetradec-7-enoyl, n-C14:1) [cytosol] + H2O [cytosol] + ATP [cytosol] → ADP [cytosol] + H+ [cytosol] + Phosphatidylglycerophosphate (ditetradec-7-enoyl, n-C14:1) [periplasm] + Phosphate [cytosol]. Phosphatidylglycerophosphate transport via ABC system (n-C14:1, periplasm), encoded by EKO11_2916.
- Phosphatidylglycerophosphate (dihexadecanoyl, n-C16:0) [cytosol] + H2O [cytosol] + ATP [cytosol] → Phosphatidylglycerophosphate (dihexadecanoyl, n-C16:0) [periplasm] + H+ [cytosol] + Phosphate [cytosol] + ADP [cytosol]. Phosphatidylglycerophosphate transport via ABC system (n-C16:0, periplasm), encoded by EKO11_2916.
- H2O [cytosol] + ATP [cytosol] + Phosphatidylglycerophosphate (dihexadec-9-enoyl, n-C16:1) [cytosol] → ADP [cytosol] + H+ [cytosol] + Phosphate [cytosol] + Phosphatidylglycerophosphate (dihexadec-9-enoyl, n-C16:1) [periplasm]. Phosphatidylglycerophosphate transport via ABC system (n-C16:1, periplasm), encoded by EKO11_2916.
- Phosphatidylglycerophosphate (dioctadecanoyl, n-C18:0) [cytosol] + H2O [cytosol] + ATP [cytosol] → ADP [cytosol] + H+ [cytosol] + Phosphate [cytosol] + Phosphatidylglycerophosphate (dioctadecanoyl, n-C18:0) [periplasm]. Phosphatidylglycerophosphate transport via ABC system (n-C18:0, periplasm), encoded by EKO11_2916.
- Phosphatidylglycerophosphate (dioctadec-11-enoyl, n-C18:1) [cytosol] + H2O [cytosol] + ATP [cytosol] → Phosphatidylglycerophosphate (dioctadec-11-enoyl, n-C18:1) [periplasm] + H+ [cytosol] + Phosphate [cytosol] + ADP [cytosol]. Phosphatidylglycerophosphate transport via ABC system (n-C18:1, periplasm), encoded by EKO11_2916.
- Protoheme [cytosol] + H2O [cytosol] + ATP [cytosol] → ADP [cytosol] + H+ [cytosol] + Phosphate [cytosol] + Protoheme [periplasm]. Protoheme transport via ABC system (periplasm) (EC 3.6.3.41), encoded by EKO11_1555 and EKO11_1556 and EKO11_1557 and EKO11_1558 and EKO11_1559.
- H+ [periplasm] + L-Phenylalanine [periplasm] ⇌ L-Phenylalanine [cytosol] + H+ [cytosol]. L-phenylalanine reversible transport via proton symport (periplasm), encoded by EKO11_2348 or EKO11_3804 or EKO11_3291.
- Sodium [periplasm] + (R)-Pantothenate [periplasm] → Sodium [cytosol] + (R)-Pantothenate [cytosol]. Pantothenate sodium symporter (periplasm), encoded by EKO11_0467.
- Propanal [cytosol] ⇌ Propanal [periplasm]. Propanal transport via channel (periplasm), no gene assigned.
- Sodium [periplasm] + Propionate (n-C3:0) [periplasm] → Propionate (n-C3:0) [cytosol] + Sodium [cytosol]. Na+/Propionate symporter (periplasm), encoded by EKO11_2815.
- H+ [periplasm] + Phenylpropanoate [periplasm] ⇌ Phenylpropanoate [cytosol] + H+ [cytosol]. 3-phenylpropionate transport via proton symport, reversible (periplasm), encoded by EKO11_1197.
- ATP [cytosol] + L-Prolinylglycine [periplasm] + H2O [cytosol] → L-Prolinylglycine [cytosol] + ADP [cytosol] + H+ [cytosol] + Phosphate [cytosol]. L-Prolinylglycine (Pro-Gly) transport via ABC system (periplasm), encoded by EKO11_0188 and EKO11_0190 and EKO11_0191 and EKO11_0192 and EKO11_0193.
- H2O [cytosol] + ATP [cytosol] + L-Proline [periplasm] → ADP [cytosol] + H+ [cytosol] + L-Proline [cytosol] + Phosphate [cytosol]. L-proline transport via ABC system (periplasm), encoded by EKO11_1094 and EKO11_1093 and EKO11_1092.
- H+ [periplasm] + L-Proline [periplasm] ⇌ H+ [cytosol] + L-Proline [cytosol]. L-proline reversible transport via proton symport (periplasm), encoded by EKO11_4208.
- L-Proline [periplasm] + Sodium [periplasm] → Sodium [cytosol] + L-Proline [cytosol]. Na+/Proline-L symporter (periplasm), encoded by EKO11_2815.
- H+ [periplasm] + psicoselysine [periplasm] → H+ [cytosol] + psicoselysine [cytosol]. Psicoselysine transport via proton symport (periplasm), encoded by EKO11_0374.
- Putrescine [periplasm] + H2O [cytosol] + ATP [cytosol] → Putrescine [cytosol] + ADP [cytosol] + H+ [cytosol] + Phosphate [cytosol]. Putrescine transport via ABC system (periplasm) (EC 3.6.3.31), encoded by (EKO11_2982 and EKO11_2981 and EKO11_2980 and EKO11_2979) or (EKO11_2708 and EKO11_2709 and EKO11_2710 and EKO11_2711) or (EKO11_2379 and EKO11_2378 and EKO11_2377 and EKO11_2376).
- Putrescine [periplasm] + Ornithine [cytosol] ⇌ Putrescine [cytosol] + Ornithine [periplasm]. Putrescine/ornithine antiporter (periplasm), encoded by EKO11_3188.
- Ornithine [cytosol] + L-Arginine [periplasm] ⇌ Ornithine [periplasm] + L-Arginine [cytosol]. Arginine/ornithine antiporter (periplasm), encoded by EKO11_2172.
- Agmatine [cytosol] + L-Arginine [periplasm] ⇌ L-Arginine [cytosol] + Agmatine [periplasm]. Arginine/agmatine antiport (periplasm), encoded by EKO11_4204.
- H+ [periplasm] + L-Arginine [cytosol] → L-Arginine [periplasm] + H+ [cytosol]. L-arginine transport out via proton antiport (cytoplasm to periplasm), encoded by EKO11_0809.
- H2O [cytosol] + ATP [cytosol] + L-Arginine [periplasm] → L-Arginine [cytosol] + Phosphate [cytosol] + H+ [cytosol] + ADP [cytosol]. L-arginine transport via ABC system (periplasm) (EC 3.6.3.21), encoded by (EKO11_1455 and EKO11_1458 and EKO11_1459 and EKO11_1457) or (EKO11_2973 and EKO11_2976 and EKO11_2975 and EKO11_2972 and EKO11_2974).
- H2O [cytosol] + Ornithine [periplasm] + ATP [cytosol] → H+ [cytosol] + ADP [cytosol] + Ornithine [cytosol] + Phosphate [cytosol]. Ornithine transport via ABC system (periplasm) (EC 3.6.3.21), encoded by EKO11_1455 and EKO11_1458 and EKO11_1459 and EKO11_1457.
- H+ [periplasm] + Putrescine [periplasm] → H+ [cytosol] + Putrescine [cytosol]. Putrescine transport in via proton symport, encoded by EKO11_2554 or EKO11_3188.
- Pyridoxamine [periplasm] → Pyridoxamine [cytosol]. Pyridoxamine import, no gene assigned.
- Pyridoxine [periplasm] → Pyridoxine [cytosol]. Pyridoxine import, no gene assigned.
- Pyridoxal [periplasm] → Pyridoxal [cytosol]. Pyridoxal import, no gene assigned.
- Quinate [periplasm] ⇌ Quinate [cytosol]. Quinate transport (periplasm), no gene assigned.
- ATP [cytosol] + D-Ribose [periplasm] + H2O [cytosol] → ADP [cytosol] + H+ [cytosol] + D-Ribose [cytosol] + Phosphate [cytosol]. D-ribose transport via ABC system (periplasm) (EC 3.6.3.17), encoded by (EKO11_4080 and EKO11_4083 and EKO11_4082 and EKO11_4081) or (EKO11_4231 and EKO11_4230 and EKO11_4232).
- L-Rhamnose [periplasm] + H+ [periplasm] → H+ [cytosol] + L-Rhamnose [cytosol]. L-rhamnose transport via proton symport (periplasm), encoded by EKO11_4449.
- Phosphoenolpyruvate [cytosol] + D-Sorbitol [periplasm] → D-Sorbitol 6-phosphate [cytosol] + Pyruvate [cytosol]. D-sorbitol transport via PEP:Pyr PTS (periplasm), encoded by EKO11_1313 and EKO11_1312 and EKO11_1073 and EKO11_1071 and EKO11_1072.
- H+ [periplasm] + L-Serine [periplasm] ⇌ H+ [cytosol] + L-Serine [cytosol]. L-serine reversible transport via proton symport (periplasm), encoded by EKO11_0972 or EKO11_0601.
- Sodium [periplasm] + L-Serine [periplasm] → L-Serine [cytosol] + Sodium [cytosol]. L-serine via sodium symport (periplasm), encoded by EKO11_0630.
- H+ [periplasm] + Shikimate [periplasm] → Shikimate [cytosol] + H+ [cytosol]. Shikimate transport in via proton symport (periplasm), encoded by EKO11_1797.
- Sucrose [periplasm] + Phosphoenolpyruvate [cytosol] → Sucrose 6-phosphate [cytosol] + Pyruvate [cytosol]. Sucrose transport via PEP:Pyr  (periplasm), encoded by EKO11_1311 and EKO11_1300 and EKO11_1313 and EKO11_1312.
- sulfoacetate [periplasm] + ATP [cytosol] + H2O [cytosol] → Phosphate [cytosol] + H+ [cytosol] + ADP [cytosol] + sulfoacetate [cytosol]. Sulfoacetate transport via ABC system (periplasm), encoded by EKO11_2894 and EKO11_2897 and EKO11_2896.
- 3 H+ [periplasm] + D-tartrate [periplasm] → 3 H+ [cytosol] + D-tartrate [cytosol]. D-tartrate transport via proton symport (3 H) (periplasm), encoded by EKO11_4196.
- H2O [cytosol] + Taurine [periplasm] + ATP [cytosol] → Phosphate [cytosol] + H+ [cytosol] + ADP [cytosol] + Taurine [cytosol]. Taurine transport via ABC system (periplasm) (EC 3.6.3.36), encoded by EKO11_3480 and EKO11_3479 and EKO11_3478.
- fused thiol:disulfide interchange protein (reduced) [cytosol] + protein disulfide isomerase II (oxidized) [periplasm] → protein disulfide isomerase II (reduced) [periplasm] + fused thiol:disulfide interchange protein (oxidized) [cytosol]. Thiol:disulfide reductase (DsbC), encoded by EKO11_0838 and EKO11_4182.
- fused thiol:disulfide interchange protein (reduced) [cytosol] + periplasmic disulfide isomerase/thiol-disulphide oxidase (oxidized) [periplasm] → fused thiol:disulfide interchange protein (oxidized) [cytosol] + periplasmic disulfide isomerase/thiol-disulphide oxidase (reduced) [periplasm]. Thiol:disulfide reductase (DsbG), encoded by EKO11_4182 and EKO11_3260.
- H+ [periplasm] + Thymidine [periplasm] → Thymidine [cytosol] + H+ [cytosol]. Thymidine transport in via proton symport (periplasm), encoded by EKO11_1326 or EKO11_0764.
- H2O [cytosol] + Thiamin [periplasm] + ATP [cytosol] → Thiamin [cytosol] + Phosphate [cytosol] + H+ [cytosol] + ADP [cytosol]. Thiamine transport via ABC system (periplasm), encoded by EKO11_3846 and EKO11_3847 and EKO11_3848.
- H+ [periplasm] + Thymine [cytosol] → Thymine [periplasm] + H+ [cytosol]. Thymine transport out via proton antiport (periplasm), no gene assigned.
- Trehalose [periplasm] + Phosphoenolpyruvate [cytosol] → alpha,alpha'-Trehalose 6-phosphate [cytosol] + Pyruvate [cytosol]. Trehalose transport via PEP:Pyr PTS (periplasm) (EC 2.7.1.69), encoded by EKO11_1311 and EKO11_1313 and EKO11_1312 and EKO11_4071.
- H+ [periplasm] + L-Tryptophan [periplasm] ⇌ L-Tryptophan [cytosol] + H+ [cytosol]. L-tryptophan reversible transport via proton symport (periplasm), encoded by EKO11_0555 or EKO11_4640 or EKO11_2348 or EKO11_3804.
- H+ [periplasm] + L-Tyrosine [periplasm] ⇌ L-Tyrosine [cytosol] + H+ [cytosol]. L-tyrosine reversible transport via proton symport (periplasm), encoded by EKO11_2348 or EKO11_1864 or EKO11_3804 or EKO11_3291.
- H+ [periplasm] + Uracil [periplasm] → H+ [cytosol] + Uracil [cytosol]. Uracil transport in via proton symport (periplasm), encoded by EKO11_1237.
- H+ [periplasm] + Uracil [periplasm] ⇌ Uracil [cytosol] + H+ [cytosol]. URAt2rpp, encoded by EKO11_2824.
- Urea [periplasm] ⇌ Urea [cytosol]. Urea transport via facilitate diffusion (periplasm), encoded by EKO11_4388.
- Uridine [periplasm] + H+ [periplasm] → H+ [cytosol] + Uridine [cytosol]. Uridine transport in via proton symport (periplasm), encoded by EKO11_1326 or EKO11_0764.
- ATP [cytosol] + H2O [cytosol] + L-Valine [periplasm] → Phosphate [cytosol] + H+ [cytosol] + ADP [cytosol] + L-Valine [cytosol]. L-valine transport via ABC system (periplasm), encoded by EKO11_0289 and EKO11_0288 and EKO11_0286 and EKO11_0281 and EKO11_0287.
- H+ [periplasm] + L-Valine [periplasm] ⇌ H+ [cytosol] + L-Valine [cytosol]. L-valine reversible transport via proton symport (periplasm), encoded by EKO11_3448 or (EKO11_1089 and EKO11_1090).
- H+ [periplasm] + Xanthine [periplasm] → H+ [cytosol] + Xanthine [cytosol]. Xanthine transport in via proton symport (periplasm), encoded by EKO11_0068 or EKO11_0849.
- Xanthine [periplasm] ⇌ Xanthine [cytosol]. Xanthine reversible transport (periplasm), no gene assigned.
- H+ [periplasm] + L-Xylulose [periplasm] → L-Xylulose [cytosol] + H+ [cytosol]. L-xylulose transport in via proton symport (periplasm), encoded by EKO11_0149 and EKO11_0148 and EKO11_0147.
- H2O [cytosol] + ATP [cytosol] + D-Xylose [periplasm] → ADP [cytosol] + H+ [cytosol] + D-Xylose [cytosol] + Phosphate [cytosol]. D-xylose transport via ABC system (periplasm), encoded by EKO11_0160 and EKO11_0159 and EKO11_0158.
- H+ [periplasm] + D-Xylose [periplasm] → H+ [cytosol] + D-Xylose [cytosol]. D-xylose transport in via proton symport (periplasm), encoded by EKO11_4292.
- H+ [periplasm] + Hexanoate (n-C6:0) [periplasm] ⇌ H+ [cytosol] + Hexanoate (n-C6:0) [cytosol]. Hexanoate transport via proton symport, reversible (periplasm), no gene assigned.
- 4-Hydroxy-L-threonine [periplasm] + H+ [periplasm] ⇌ 4-Hydroxy-L-threonine [cytosol] + H+ [cytosol]. 4-hydroxy-L-threonine transport, encoded by EKO11_0601.
- H+ [periplasm] + 1-deoxy-D-xylulose [periplasm] → 1-deoxy-D-xylulose [cytosol] + H+ [cytosol]. 1-deoxy-d-xyluose transport, no gene assigned.
- Phosphoenolpyruvate [cytosol] + N-Acetyl-D-galactosamine [periplasm] → Pyruvate [cytosol] + N Acetyl D galactosamine 6 phosphate [cytosol]. N-Acetyl-D-galactosamine transport via PEP:Pyr PTS  (periplasm), encoded by EKO11_0586 and EKO11_0585 and EKO11_0584 and EKO11_0583 and EKO11_0582.
- ATP [cytosol] + H2O [cytosol] + L-Arabinose [periplasm] → ADP [cytosol] + H+ [cytosol] + Phosphate [cytosol] + L-Arabinose [cytosol]. L-arabinose transport via ABC system (periplasm) (EC 3.6.3.17), encoded by EKO11_1870 and EKO11_1871 and EKO11_1872.
- H+ [periplasm] + L-Arabinose [periplasm] ⇌ H+ [cytosol] + L-Arabinose [cytosol]. L-arabinose transport via proton symport (periplasm), encoded by EKO11_0899.
- H+ [periplasm] + L-Arabinose [cytosol] → H+ [cytosol] + L-Arabinose [periplasm]. L-arabinose transport via proton antiport (periplasm), encoded by EKO11_2288.
- H+ [periplasm] + 1,5-Diaminopentane [cytosol] + L-Lysine [periplasm] → 1,5-Diaminopentane [periplasm] + H+ [cytosol] + L-Lysine [cytosol]. Lysine/Cadaverine antiporter (periplasm), encoded by EKO11_4186.
- H+ [periplasm] + L-Lysine [cytosol] → H+ [cytosol] + L-Lysine [periplasm]. L-lysine transport out via proton antiport (cytoplasm to periplasm), encoded by EKO11_0809.
- H2O [cytosol] + L-Lysine [periplasm] + ATP [cytosol] → H+ [cytosol] + Phosphate [cytosol] + L-Lysine [cytosol] + ADP [cytosol]. L-lysine transport via ABC system (periplasm) (EC 3.6.3.21), encoded by EKO11_1455 and EKO11_1458 and EKO11_1459 and EKO11_1457.
- H+ [periplasm] + L-Lysine [periplasm] → L-Lysine [cytosol] + H+ [cytosol]. L-lysine transport in via proton symport (periplasm), encoded by EKO11_1598.
- Citrate [cytosol] + H+ [periplasm] → H+ [cytosol] + Citrate [periplasm]. Citrate transport out via proton antiport (periplasm), no gene assigned.
- Succinate [cytosol] + Citrate [periplasm] → Citrate [cytosol] + Succinate [periplasm]. Citrate transport via succinate antiport (periplasm), encoded by EKO11_3253.
- 2 H+ [periplasm] + Succinate [periplasm] → Succinate [cytosol] + 2 H+ [cytosol]. Succinate transport via proton symport (2 H) (periplasm), encoded by EKO11_0211.
- L-Aspartate [periplasm] + Succinate [cytosol] → L-Aspartate [cytosol] + Succinate [periplasm]. Succinate:aspartate antiporter (periplasm), encoded by EKO11_4180 or EKO11_4196 or EKO11_3244. Closed in the default model.
- 3 H+ [periplasm] + Succinate [periplasm] → Succinate [cytosol] + 3 H+ [cytosol]. Succintate transport via proton symport (3 H) (periplasm), encoded by EKO11_4196 or EKO11_4180.
- H+ [periplasm] + Succinate [cytosol] → H+ [cytosol] + Succinate [periplasm]. Succinate transport out via proton antiport (periplasm), no gene assigned.
- L-tartrate [periplasm] + Succinate [cytosol] ⇌ Succinate [periplasm] + L-tartrate [cytosol]. Tartrate/succinate antiporter (periplasm), encoded by EKO11_0655.
- Fumarate [periplasm] + Succinate [cytosol] → Succinate [periplasm] + Fumarate [cytosol]. Succinate:fumarate antiporter (periplasm), encoded by EKO11_4196 or EKO11_3244 or EKO11_4180. Closed in the default model.
- L-Malate [periplasm] + Succinate [cytosol] → L-Malate [cytosol] + Succinate [periplasm]. Succinate:malate antiporter (periplasm), encoded by EKO11_4180 or EKO11_4196 or EKO11_3244. Closed in the default model.
- L-Malate [cytosol] + H+ [periplasm] → H+ [cytosol] + L-Malate [periplasm]. L-malate transport out via proton antiport (periplasm), no gene assigned.
- 2 H+ [periplasm] + L-Malate [periplasm] → L-Malate [cytosol] + 2 H+ [cytosol]. Malate transport via proton symport (2 H) (periplasm), encoded by EKO11_0211.
- L-Malate [periplasm] + 3 H+ [periplasm] → L-Malate [cytosol] + 3 H+ [cytosol]. Malate transport via proton symport (3 H) (periplasm), encoded by EKO11_4196 or EKO11_4180.
- Succinate [cytosol] + D-tartrate [periplasm] → Succinate [periplasm] + D-tartrate [cytosol]. Succinate:D-tartrate antiporter (periplasm), encoded by EKO11_4196. Closed in the default model.
- ATP [cytosol] + D-Carnitine [periplasm] + H2O [cytosol] → D-Carnitine [cytosol] + Phosphate [cytosol] + H+ [cytosol] + ADP [cytosol]. D-carnitine transport via ABC system (periplasm), encoded by EKO11_1094 and EKO11_1093 and EKO11_1092.
- H+ [periplasm] + D-Carnitine [periplasm] ⇌ H+ [cytosol] + D-Carnitine [cytosol]. D-carnitine outward transport (H+ antiport), encoded by EKO11_4208.
- D-Carnitine [cytosol] + L-Carnitine [periplasm] → L-Carnitine [cytosol] + D-Carnitine [periplasm]. L-carnitine/D-carnitine antiporter (periplasm), encoded by EKO11_3872.
- H2O [cytosol] + L-Cysteine [cytosol] + ATP [cytosol] → ADP [cytosol] + H+ [cytosol] + Phosphate [cytosol] + L-Cysteine [periplasm]. L-cysteine export via ABC system (cytoplasm to periplasm) (EC 3.6.3.21), encoded by EKO11_2951 and EKO11_2950.
- H2O [cytosol] + L-Cysteine [periplasm] + ATP [cytosol] → ADP [cytosol] + H+ [cytosol] + L-Cysteine [cytosol] + Phosphate [cytosol]. L-cysteine uptake via ABC system (periplasm) (EC 3.6.3.21), no gene assigned.
- L-Cysteine [cytosol] → L-Cysteine [periplasm]. L-cysteine export via facilitated transport, encoded by EKO11_1155 or EKO11_2277.
- H+ [periplasm] + Formate [periplasm] → Formate [cytosol] + H+ [cytosol]. Formate transport via proton symport (uptake only, periplasm), encoded by EKO11_1242.
- Formate [cytosol] → Formate [periplasm]. Formate transport via diffusion (cytoplasm to periplasm), encoded by EKO11_1242.
- Reduced glutathione [cytosol] + H2O [cytosol] + ATP [cytosol] → ADP [cytosol] + H+ [cytosol] + Phosphate [cytosol] + Reduced glutathione [periplasm]. Glutathione export via ABC system (cytoplasm to periplasm), encoded by EKO11_2951 and EKO11_2950.
- H2O [cytosol] + Reduced glutathione [periplasm] + ATP [cytosol] → Phosphate [cytosol] + Reduced glutathione [cytosol] + H+ [cytosol] + ADP [cytosol]. Reduced glutathione via ABC system (periplasm), encoded by EKO11_3056 and EKO11_3055 and EKO11_3054 and EKO11_3053.
- H+ [cytosol] + Indole [cytosol] → H+ [periplasm] + Indole [periplasm]. Indole transport via proton symport, irreversible (periplasm), encoded by (EKO11_0460 and EKO11_0226) and EKO11_0683.
- H+ [periplasm] + Indole [periplasm] ⇌ Indole [cytosol] + H+ [cytosol]. Indole transport via proton symport, reversible (periplasm), encoded by EKO11_0555.
- H+ [periplasm] + Lactose [cytosol] → H+ [cytosol] + Lactose [periplasm]. Lactose transport via proton aniport (periplasm), encoded by EKO11_1584 or EKO11_3843 or EKO11_2288.
- H+ [periplasm] + Lactose [periplasm] ⇌ Lactose [cytosol] + H+ [cytosol]. Lactose transport via proton symport (periplasm), encoded by EKO11_3499.
- H+ [periplasm] + Melibiose [periplasm] → Melibiose [cytosol] + H+ [cytosol]. Melibiose transport in via symport (periplasm), encoded by EKO11_4199.
- H+ [periplasm] + Melibiose [cytosol] → Melibiose [periplasm] + H+ [cytosol]. Melibiose transport in via antiport (periplasm), encoded by EKO11_2288.
- H2O [cytosol] + Spermidine [periplasm] + ATP [cytosol] → Spermidine [cytosol] + H+ [cytosol] + Phosphate [cytosol] + ADP [cytosol]. Spermidine transport via ABC system (periplasm) (EC 3.6.3.31), encoded by (EKO11_2708 and EKO11_2709 and EKO11_2710 and EKO11_2711) or (EKO11_2379 and EKO11_2378 and EKO11_2377 and EKO11_2376).
- Spermidine [cytosol] + H+ [periplasm] → H+ [cytosol] + Spermidine [periplasm]. Spermidine transport out via proton antiport (periplasm), encoded by EKO11_2179 and EKO11_2178.
- H2O [cytosol] + L-Threonine [periplasm] + ATP [cytosol] → Phosphate [cytosol] + L-Threonine [cytosol] + H+ [cytosol] + ADP [cytosol]. L-threonine transport via ABC system (periplasm), encoded by EKO11_0289 and EKO11_0288 and EKO11_0286 and EKO11_0281 and EKO11_0287.
- L-Threonine [cytosol] + H+ [periplasm] → L-Threonine [periplasm] + H+ [cytosol]. L-threonine efflux transport via proton antiport (periplasm), encoded by EKO11_3073 or EKO11_4534.
- L-Threonine [periplasm] + H+ [periplasm] ⇌ L-Threonine [cytosol] + H+ [cytosol]. L-threonine reversible transport via proton symport (periplasm), encoded by EKO11_0601.
- Sodium [periplasm] + L-Threonine [periplasm] → Sodium [cytosol] + L-Threonine [cytosol]. L-threonine  via sodium symport (periplasm), encoded by EKO11_0630.
- D-Arabinose [periplasm] + H+ [periplasm] ⇌ D-Arabinose [cytosol] + H+ [cytosol]. D-arabinose transport via proton symport (periplasm), encoded by EKO11_0899.
- H+ [periplasm] + D-Arabinose [cytosol] → D-Arabinose [periplasm] + H+ [cytosol]. D-arabinose transport via proton antiport (periplasm), encoded by EKO11_2288.
- H2O [cytosol] + ATP [cytosol] + D-Arabinose [periplasm] → ADP [cytosol] + H+ [cytosol] + Phosphate [cytosol] + D-Arabinose [cytosol]. D-arabinose transport via ABC system (periplasm), encoded by EKO11_1870 and EKO11_1871 and EKO11_1872.